AGORA 1.03 Dorea longicatena DSM 13814: Purine catabolism
Organism: Dorea longicatena DSM 13814
11 reactions and 5 genes.

1. 5aizc decarboxylase
   5-amino-1-(5-phospho-D-ribosyl)imidazole-4-carboxylate + H+ -> 5-amino-1-(5-phospho-D-ribosyl)imidazole + CO2  (cytosol)
   Genes: 411462.6.peg.1809

2. Adenosine Deaminase, EC 3.5.4.4
   Adenosine + H2O + H+ -> Inosine + Ammonium  (cytosol)
   Genes: 411462.6.peg.2266

3. Purine-Nucleoside Phosphorylase (Inosine), EC 2.4.2.1, 2.4.2.15
   Inosine + phosphate <-> Hypoxanthine + alpha-D-Ribose 1-phosphate  (cytosol)
   Genes: 411462.6.peg.2267

4. Purine-Nucleoside Phosphorylase (Deoxyinosine), EC 2.4.2.1, 2.4.2.4
   Deoxyinosine + phosphate <-> 2-Deoxy-D-ribose 1-phosphate + Hypoxanthine  (cytosol)
   Genes: 411462.6.peg.2267

5. Purine-Nucleoside Phosphorylase (Deoxyadenosine), EC 2.4.2.1
   2-deoxyadenosine + phosphate <-> 2-Deoxy-D-ribose 1-phosphate + Adenine  (cytosol)
   Genes: 411462.6.peg.2267

6. Purine-Nucleoside Phosphorylase (Deoxyguanosine), EC 2.4.2.1, 2.4.2.4
   Deoxyguanosine + phosphate <-> 2-Deoxy-D-ribose 1-phosphate + Guanine  (cytosol)
   Genes: 411462.6.peg.2267

7. Purine-Nucleoside Phosphorylase (Guanosine), EC 2.4.2.1, 2.4.2.15
   Guanosine + phosphate <-> Guanine + alpha-D-Ribose 1-phosphate  (cytosol)
   Genes: 411462.6.peg.2267

8. R06605 (unclear reaction, KEGG)
   5-Hydroxy-2-oxo-4-ureido-2,5-dihydro-1H-imidazole-5-carboxylate + H+ -> (R)-Allantoin + CO2  (cytosol)

9. 2-oxo-4-hydroxy-4-carboxy-5-ureidoimidazoline decarboxylase
   5-Hydroxy-2-oxo-4-ureido-2,5-dihydro-1H-imidazole-5-carboxylate + H+ -> Allantoin + CO2  (cytosol)

10. RE3352C
   5-Hydroxyisourate + H2O <-> Allantoin + CO2  (cytosol)

11. xanthine phosphoribosyltransferase, EC 2.4.2.22, 2.4.2.8
   5-Phospho-alpha-D-ribose 1-diphosphate + Xanthine -> Diphosphate + Xanthosine 5-phosphate  (cytosol)
   Genes: 411462.6.peg.1334 or 411462.6.peg.755